Genome-scale model of Yarrowia lipolytica W29 (yhong075-sketch/iyali26_gem): Fatty acid degradation
Organism: Yarrowia lipolytica
95 reactions and 20 genes.

1. acetyl-CoA C-acyltransferase (palmitoyl-CoA) (R79), EC 2.3.1.16
   3-oxooctadecanoyl-CoA + CoA => acetyl-CoA + palmitoyl-CoA  (peroxisome)
   Genes: YALI1_E22238g
   Rhea 35279, 35280; MetaNetX MNXR190507

2. acyl-CoA oxidase (hexadecanoyl-CoA) (R100), EC 1.3.3.6
   palmitoyl-CoA + oxygen => hydrogen peroxide + hexadec-2-enoyl-CoA  (peroxisome)
   Genes: COBRAProtein99
   Rhea 40167, 40168; MetaNetX MNXR152839

3. acyl-CoA oxidase (decanoyl-CoA) (R97), EC 1.3.3.6
   decanoyl-CoA + oxygen => hydrogen peroxide + trans-dec-2-enoyl-CoA + 4 H+_p+1  (peroxisome)
   Genes: COBRAProtein99
   Rhea 40179, 40180; MetaNetX MNXR151473

4. 3-hydroxyacyl-CoA dehydrogenase (3-oxohexacosanoyl-CoA) (R1521), EC 1.1.1.n12, 4.2.1.119
   NAD + (R)-3-hydroxyhexacosanoyl-CoA <=> H+_p+1 + NADH + 3-oxohexacosanoyl-CoA  (peroxisome)
   Genes: YALI1_E18441g
   MetaNetX MNXR145160

5. acetyl-CoA C-acyltransferase (hexanoyl-CoA) (R1536), EC 2.3.1.16
   CoA + 3-oxooctanoyl-CoA + 4 H+_p+1 => acetyl-CoA + hexanoyl-CoA  (peroxisome)
   Genes: YALI1_E22238g
   Rhea 31203, 31204; KEGG R04747; MetaNetX MNXR190498

6. acyl-CoA oxidase (hexanoyl-CoA) (R1488), EC 1.3.3.6
   oxygen + hexanoyl-CoA => hydrogen peroxide + trans-hex-2-enoyl-CoA  (peroxisome)
   Genes: COBRAProtein99 or COBRAProtein890 or YALI1_C32886g
   Rhea 40311, 40312; MetaNetX MNXR127546

7. 2-enoyl-CoA hydratase (3-hydroxyhexanoyl-CoA) (R1506), EC 4.2.1.17, 1.1.1.n12, 4.2.1.119
   H2O + trans-hex-2-enoyl-CoA => (R)-3-hydroxyhexanoyl-CoA  (peroxisome)
   Genes: YALI1_E18441g
   MetaNetX MNXR118924

8. 3-hydroxyacyl-CoA dehydrogenase (3-oxohexanoyl-CoA) (R1523), EC 1.1.1.35, 1.1.1.n12, 4.2.1.119
   NAD + (R)-3-hydroxyhexanoyl-CoA => NADH + 3-oxohexanoyl-CoA  (peroxisome)
   Genes: YALI1_E18441g
   Rhea 31143, 31144; KEGG R04748; MetaNetX MNXR188200

9. acetyl-CoA C-acyltransferase (butanoyl-CoA) (R1535), EC 2.3.1.16
   CoA + 3-oxohexanoyl-CoA => acetyl-CoA + butanoyl-CoA  (peroxisome)
   Genes: YALI1_E22238g
   KEGG R00391; MetaNetX MNXR145334

10. acyl-CoA oxidase (butanoyl-CoA) (R1487), EC 1.3.3.6
   oxygen + butanoyl-CoA => hydrogen peroxide + trans-but-2-enoyl-CoA  (peroxisome)
   Genes: COBRAProtein99 or COBRAProtein890 or YALI1_C32886g
   Rhea 40179, 40180; MetaNetX MNXR151473

11. 2-enoyl-CoA hydratase (3-hydroxybutanoyl-CoA) (R1505), EC 4.2.1.17, 1.1.1.n12, 4.2.1.119
   H2O + trans-but-2-enoyl-CoA => (R)-3-hydroxybutanoyl-CoA  (peroxisome)
   Genes: YALI1_E18441g
   MetaNetX MNXR118924

12. 3-hydroxyacyl-CoA dehydrogenase (3-oxobutanoyl-CoA) (R1522), EC 1.1.1.35, 1.1.1.n12, 4.2.1.119
   NAD + (R)-3-hydroxybutanoyl-CoA => NADH + acetoacetyl-CoA  (peroxisome)
   Genes: YALI1_E18441g

13. acetyl-CoA C-acyltransferase (acetyl-CoA) (R1534), EC 2.3.1.16
   CoA + acetoacetyl-CoA => 2 acetyl-CoA  (peroxisome)
   Genes: YALI1_E22238g
   Rhea 21036, 21037; KEGG R00238; MetaNetX MNXR190494

14. 2,4-dienoyl-CoA reductase (trans-2,trans-4-dodecadienoyl-CoA) (R1554), EC 1.3.1.124
   H+_p+1 + NADPH + trans-2,trans-4-dodecadienoyl-CoA => NADP(+)_C21H28N7O17P3 + trans-dodec-3-enoyl-CoA  (peroxisome)
   Genes: YALI1_C04067g or YALI1_D02000g or YALI1_E17355g
   Rhea 47472, 47473; MetaNetX MNXR118869

15. delta3,delta2-enoyl-CoA isomerase (trans-dodec-3-enoyl-CoA) (R1548), EC 4.2.1.17
   trans-dodec-3-enoyl-CoA => trans-dodec-2-enoyl-CoA  (peroxisome)
   Genes: YALI1_B14044g

16. 2,4-dienoyl-CoA reductase (trans-2,trans-4-tetradecadienoyl-CoA) (R1555), EC 1.3.1.124
   H+_p+1 + NADPH + trans-2,trans-4-tetradecadienoyl-CoA => NADP(+)_C21H28N7O17P3 + trans-tetradec-3-enoyl-CoA  (peroxisome)
   Genes: YALI1_C04067g or YALI1_D02000g or YALI1_E17355g
   Rhea 47472, 47473; MetaNetX MNXR118869

17. delta3,delta2-enoyl-CoA isomerase (trans-tetradec-3-enoyl-CoA) (R1551), EC 4.2.1.17
   trans-tetradec-3-enoyl-CoA => trans-tetradec-2-enoyl-CoA  (peroxisome)
   Genes: YALI1_B14044g

18. acetyl-CoA C-acyltransferase (tetracosanoyl-CoA) (R80), EC 2.3.1.16
   CoA + 3-oxohexacosanoyl-CoA => acetyl-CoA + tetracosanoyl-CoA  (peroxisome)
   Genes: YALI1_E22238g
   Rhea 78639, 78640; MetaNetX MNXR95205

19. acyl-CoA oxidase (tetracosanoyl-CoA) (R1492), EC 1.3.3.6
   tetracosanoyl-CoA + oxygen => hydrogen peroxide + trans-tetracos-2-enoyl-CoA  (peroxisome)
   Genes: COBRAProtein308 or COBRAProtein890 or YALI1_C32886g
   Rhea 40319, 40320; MetaNetX MNXR158612

20. 2-enoyl-CoA hydratase (3-hydroxytetracosanoyl-CoA) (R1510), EC 4.2.1.17, 1.1.1.n12, 4.2.1.119, 4.2.1.134
   H2O + trans-tetracos-2-enoyl-CoA => (R)-3-hydroxytetracosanoyl-CoA  (peroxisome)
   Genes: YALI1_E18441g or YALI1_F15781g
   MetaNetX MNXR118924

21. 3-hydroxyacyl-CoA dehydrogenase (3-oxotetracosanoyl-CoA) (R1527), EC 1.1.1.35, 1.1.1.n12, 4.2.1.119
   NAD + (R)-3-hydroxytetracosanoyl-CoA => H+_p+1 + NADH + 3-oxotetracosanoyl-CoA  (peroxisome)
   Genes: YALI1_E18441g

22. acetyl-CoA C-acyltransferase (docosanoyl-CoA) (R1539), EC 2.3.1.16
   CoA + 3-oxotetracosanoyl-CoA => acetyl-CoA + docosanoyl-CoA  (peroxisome)
   Genes: YALI1_E22238g
   KEGG R00391; MetaNetX MNXR145334

23. acyl-CoA oxidase (docosanoyl-CoA) (R1491), EC 1.3.3.6
   oxygen + docosanoyl-CoA => hydrogen peroxide + trans-docos-2-enoyl-CoA  (peroxisome)
   Genes: COBRAProtein308 or COBRAProtein890 or YALI1_C32886g
   Rhea 40179, 40180; MetaNetX MNXR151473

24. 2-enoyl-CoA hydratase (3-hydroxydocosanoyl-CoA) (R1509), EC 4.2.1.17, 1.1.1.n12, 4.2.1.119, 4.2.1.134
   H2O + trans-docos-2-enoyl-CoA => (R)-3-hydroxydocosanoyl-CoA  (peroxisome)
   Genes: YALI1_E18441g or YALI1_F15781g
   MetaNetX MNXR118924

25. 3-hydroxyacyl-CoA dehydrogenase (3-oxodocosanoyl-CoA) (R1526), EC 1.1.1.35, 1.1.1.n12, 4.2.1.119
   NAD + (R)-3-hydroxydocosanoyl-CoA => H+_p+1 + NADH + 3-oxodocosanoyl-CoA  (peroxisome)
   Genes: YALI1_E18441g

26. acetyl-CoA C-acyltransferase (icosanoyl-CoA) (R1538), EC 2.3.1.16
   CoA + 3-oxodocosanoyl-CoA => acetyl-CoA + icosanoyl-CoA  (peroxisome)
   Genes: YALI1_E22238g
   KEGG R00391; MetaNetX MNXR145334

27. acyl-CoA oxidase (icosanoyl-CoA) (R1490), EC 1.3.3.6
   oxygen + icosanoyl-CoA => hydrogen peroxide + trans-icos-2-enoyl-CoA  (peroxisome)
   Genes: COBRAProtein308 or COBRAProtein890 or YALI1_C32886g
   Rhea 40179, 40180; MetaNetX MNXR151473

28. 2-enoyl-CoA hydratase (3-hydroxyicosanoyl-CoA) (R1508), EC 4.2.1.17, 1.1.1.n12, 4.2.1.119, 4.2.1.134
   H2O + trans-icos-2-enoyl-CoA => (R)-3-hydroxyicosanoyl-CoA  (peroxisome)
   Genes: YALI1_E18441g or YALI1_F15781g
   MetaNetX MNXR118924

29. 3-hydroxyacyl-CoA dehydrogenase (3-oxoicosanoyl-CoA) (R1525), EC 1.1.1.35, 1.1.1.n12, 4.2.1.119
   NAD + (R)-3-hydroxyicosanoyl-CoA => H+_p+1 + NADH + 3-oxoicosanoyl-CoA  (peroxisome)
   Genes: YALI1_E18441g
   MetaNetX MNXR205497

30. acetyl-CoA C-acyltransferase (stearoyl-CoA) (R1537), EC 2.3.1.16
   CoA + 3-oxoicosanoyl-CoA => acetyl-CoA + stearoyl-CoA  (peroxisome)
   Genes: YALI1_E22238g
   KEGG R00391; MetaNetX MNXR145334

31. acyl-CoA oxidase (octadecanoyl-CoA) (R101), EC 1.3.3.6
   oxygen + stearoyl-CoA => hydrogen peroxide + trans-octadec-2-enoyl-CoA  (peroxisome)
   Genes: COBRAProtein99
   Rhea 38971, 38972; MetaNetX MNXR152841

32. acyl-CoA oxidase (dodecanoyl-CoA) (R98), EC 1.3.3.6
   lauroyl-CoA + oxygen => hydrogen peroxide + trans-dodec-2-enoyl-CoA + 4 H+_p+1  (peroxisome)
   Genes: COBRAProtein99
   Rhea 40171, 40172; MetaNetX MNXR152834

33. acyl-CoA oxidase (hexacosanoyl-CoA) (R99), EC 1.3.3.6
   oxygen + hexacosanoyl-CoA => hydrogen peroxide + trans-hexacos-2-enoyl-CoA  (peroxisome)
   Genes: COBRAProtein99
   Rhea 40179, 40180; MetaNetX MNXR151473

34. acyl-CoA oxidase (tetradecanoyl-CoA) (R102), EC 1.3.3.6
   myristoyl-CoA + oxygen => hydrogen peroxide + trans-tetradec-2-enoyl-CoA + 4 H+_p+1  (peroxisome)
   Genes: COBRAProtein99
   Rhea 40183, 40184; MetaNetX MNXR152835

35. fatty-acyl-CoA synthase (n-C16:0CoA) (R1392), EC 1.1.1.100, 1.3.1.9, 2.3.1.38, 2.3.1.39, 2.3.1.41, 2.3.1.86, 3.1.2.14, 4.2.1.59
   14 H+_p+1 + 14 NADPH + acetyl-CoA + 7 malonyl-CoA => 7 H2O + 14 NADP(+)_C21H28N7O17P3 + 7 CoA + 7 CO2 + palmitoyl-CoA  (cytoplasm)
   Genes: COBRAProtein878 and YALI1_B25427g
   MetaNetX MNXR191059

36. fatty-acyl-CoA synthase (n-C18:0CoA) (R1393), EC 1.1.1.100, 1.3.1.9, 2.3.1.38, 2.3.1.39, 2.3.1.41, 2.3.1.86, 3.1.2.14, 4.2.1.59
   16 H+_p+1 + 16 NADPH + acetyl-CoA + 8 malonyl-CoA => 8 H2O + 16 NADP(+)_C21H28N7O17P3 + 8 CoA + 8 CO2 + stearoyl-CoA  (cytoplasm)
   Genes: COBRAProtein878 and YALI1_B25427g and YALI1_C15991g and COBRAProtein880
   MetaNetX MNXR191063

37. fatty-acid--CoA ligase (dodecanoate), ER membrane (R1445)
   CoA + ATP + laurate => diphosphate + lauroyl-CoA + AMP  (endosomal membrane)
   Genes: YALI1_D22124g

38. fatty-acid--CoA ligase (tetradecanoate), ER membrane (R1446), EC 6.2.1.3, 6.2.1.-
   CoA + ATP + myristate => diphosphate + myristoyl-CoA + AMP  (endosomal membrane)
   Genes: YALI1_D22124g
   Rhea 33619, 33620; MetaNetX MNXR191004

39. fatty-acid--CoA ligase (hexadecanoate), ER membrane (R1447), EC 6.2.1.3
   CoA + ATP + palmitate => diphosphate + palmitoyl-CoA + AMP  (endosomal membrane)
   Genes: YALI1_D22124g
   Rhea 30751, 30752; KEGG R01280; MetaNetX MNXR191008

40. fatty-acid--CoA ligase (hexadecenoate), ER membrane (R1448)
   CoA + ATP + palmitoleate => palmitoleoyl-CoA + diphosphate + AMP  (endosomal membrane)
   Genes: YALI1_D22124g

41. fatty-acid--CoA ligase (octadecanoate), ER membrane (R1449), EC 6.2.1.3
   CoA + ATP + stearate => diphosphate + stearoyl-CoA + AMP  (endosomal membrane)
   Genes: YALI1_D22124g
   Rhea 33615, 33616; MetaNetX MNXR137208

42. fatty-acid--CoA ligase (octadecenoate), ER membrane (R1450)
   CoA + ATP + oleate => oleoyl-CoA + diphosphate + AMP  (endosomal membrane)
   Genes: YALI1_D22124g

43. fatty-acid--CoA ligase (dodecanoate), lipid particle (R1451)
   CoA + ATP + laurate => diphosphate + AMP + lauroyl-CoA  (lipid particle)
   Genes: YALI1_D22124g

44. fatty-acid--CoA ligase (tetradecanoate), lipid particle (R1452), EC 6.2.1.3, 6.2.1.-
   CoA + ATP + myristate => diphosphate + AMP + myristoyl-CoA  (lipid particle)
   Genes: YALI1_D22124g
   Rhea 33619, 33620; MetaNetX MNXR191004

45. fatty-acid--CoA ligase (hexadecanoate), lipid particle (R1453), EC 6.2.1.3
   CoA + ATP + palmitate => diphosphate + AMP + palmitoyl-CoA  (lipid particle)
   Genes: YALI1_D22124g
   Rhea 30751, 30752; KEGG R01280; MetaNetX MNXR191008

46. fatty-acid--CoA ligase (hexadecenoate), lipid particle (R1454)
   CoA + ATP + palmitoleate => diphosphate + AMP + palmitoleoyl-CoA  (lipid particle)
   Genes: YALI1_D22124g

47. fatty-acid--CoA ligase (octadecanoate), lipid particle (R1455), EC 6.2.1.3
   CoA + ATP + stearate => diphosphate + AMP + stearoyl-CoA  (lipid particle)
   Genes: YALI1_D22124g
   Rhea 33615, 33616; MetaNetX MNXR137208

48. fatty-acid--CoA ligase (octadecenoate), lipid particle (R1456)
   CoA + ATP + oleate => diphosphate + AMP + oleoyl-CoA  (lipid particle)
   Genes: YALI1_D22124g

49. fatty-acid--CoA ligase (hexadecenoate), peroxisome (R1457)
   CoA + ATP + palmitoleate => AMP + diphosphate + palmitoleoyl-CoA  (peroxisome)
   Genes: YALI1_E19172g

50. acyl-CoA oxidase (palmitoleoyl-CoA) (R1493), EC 1.3.3.6
   oxygen + palmitoleoyl-CoA => hydrogen peroxide + trans-2,cis-9-hexadecadienoyl-CoA  (peroxisome)
   Genes: COBRAProtein308 or COBRAProtein890 or YALI1_C32886g
   Rhea 40179, 40180; MetaNetX MNXR151473

51. 2-enoyl-CoA hydratase (3-hydroxy-cis-hexadec-9-enoyl-CoA) (R1511), EC 1.1.1.n12, 4.2.1.119
   H2O + trans-2,cis-9-hexadecadienoyl-CoA => (R)-3-hydroxy-cis-hexadec-9-enoyl-CoA  (peroxisome)
   Genes: YALI1_E18441g

52. 3-hydroxyacyl-CoA dehydrogenase (3-oxo-cis-hexadec-9-enoyl-CoA) (R1528), EC 1.1.1.n12, 4.2.1.119
   NAD + (R)-3-hydroxy-cis-hexadec-9-enoyl-CoA => H+_p+1 + NADH + 3-oxo-cis-hexadec-9-enoyl-CoA  (peroxisome)
   Genes: YALI1_E18441g

53. acetyl-CoA C-acyltransferase (cis-tetradec-7-enoyl-CoA) (R1540), EC 2.3.1.16
   CoA + 3-oxo-cis-hexadec-9-enoyl-CoA => acetyl-CoA + cis-tetradec-7-enoyl-CoA  (peroxisome)
   Genes: YALI1_E22238g
   MetaNetX MNXR135489

54. acyl-CoA oxidase (cis-tetradec-7-enoyl-CoA) (R1494), EC 1.3.3.6
   oxygen + cis-tetradec-7-enoyl-CoA => hydrogen peroxide + trans-2,cis-7-tetradecadienoyl-CoA  (peroxisome)
   Genes: COBRAProtein308 or COBRAProtein890 or YALI1_C32886g

55. 2-enoyl-CoA hydratase (3-hydroxy-cis-tetradec-7-enoyl-CoA) (R1512), EC 1.1.1.n12, 4.2.1.119
   H2O + trans-2,cis-7-tetradecadienoyl-CoA => (R)-3-hydroxy-cis-tetradec-7-enoyl-CoA  (peroxisome)
   Genes: YALI1_E18441g

56. 3-hydroxyacyl-CoA dehydrogenase (3-oxo-cis-tetradec-7-enoyl-CoA) (R1529), EC 1.1.1.n12, 4.2.1.119
   NAD + (R)-3-hydroxy-cis-tetradec-7-enoyl-CoA => H+_p+1 + NADH + 3-oxo-cis-tetradec-7-enoyl-CoA  (peroxisome)
   Genes: YALI1_E18441g

57. acetyl-CoA C-acyltransferase (cis-dodec-5-enoyl-CoA) (R1541), EC 2.3.1.16
   CoA + 3-oxo-cis-tetradec-7-enoyl-CoA => acetyl-CoA + cis-dodec-5-enoyl-CoA  (peroxisome)
   Genes: YALI1_E22238g
   MetaNetX MNXR135489

58. acyl-CoA oxidase (cis-dodec-5-enoyl-CoA) (R1495), EC 1.3.3.6
   oxygen + cis-dodec-5-enoyl-CoA => hydrogen peroxide + trans-2,cis-5-dodecadienoyl-CoA  (peroxisome)
   Genes: COBRAProtein308 or COBRAProtein890 or YALI1_C32886g

59. 2-enoyl-CoA hydratase (3-hydroxy-cis-dodec-5-enoyl-CoA) (R1513), EC 1.1.1.n12, 4.2.1.119
   H2O + trans-2,cis-5-dodecadienoyl-CoA => (R)-3-hydroxy-cis-dodec-5-enoyl-CoA  (peroxisome)
   Genes: YALI1_E18441g

60. 3-hydroxyacyl-CoA dehydrogenase (3-oxo-cis-dodec-5-enoyl-CoA) (R1530), EC 1.1.1.n12, 4.2.1.119
   NAD + (R)-3-hydroxy-cis-dodec-5-enoyl-CoA => H+_p+1 + NADH + 3-oxo-cis-dodec-5-enoyl-CoA  (peroxisome)
   Genes: YALI1_E18441g

61. acetyl-CoA C-acyltransferase (cis-dec-3-enoyl-CoA) (R1542), EC 2.3.1.16
   CoA + 3-oxo-cis-dodec-5-enoyl-CoA => acetyl-CoA + cis-dec-3-enoyl-CoA  (peroxisome)
   Genes: YALI1_E22238g
   MetaNetX MNXR135489

62. delta3,delta2-enoyl-CoA isomerase (cis-dec-3-enoyl-CoA) (R1546), EC 4.2.1.17
   cis-dec-3-enoyl-CoA => trans-dec-2-enoyl-CoA  (peroxisome)
   Genes: YALI1_B14044g

63. delta3,delta2-enoyl-CoA isomerase (trans-2,cis-5-dodecadienoyl-CoA) (R1547), EC 4.2.1.17
   trans-2,cis-5-dodecadienoyl-CoA => trans-3,cis-5-dodecadienoyl-CoA  (peroxisome)
   Genes: YALI1_B14044g

64. delta(3,5)-delta(2,4)-dienoyl-CoA isomerase (trans-3,cis-5-dodecadienoyl-CoA) (R1552), EC 4.2.1.17
   trans-3,cis-5-dodecadienoyl-CoA => trans-2,trans-4-dodecadienoyl-CoA  (peroxisome)
   Genes: YALI1_B14044g

65. fatty-acid--CoA ligase (octadecanoate), peroxisome (R1458), EC 6.2.1.3
   CoA + ATP + stearate => stearoyl-CoA + AMP + diphosphate  (peroxisome)
   Genes: YALI1_E19172g
   Rhea 33615, 33616; MetaNetX MNXR137208

66. fatty-acid--CoA ligase (octadecenoate), peroxisome (R1459)
   CoA + ATP + oleate => AMP + diphosphate + oleoyl-CoA  (peroxisome)
   Genes: YALI1_E19172g

67. acyl-CoA oxidase (oleoyl-CoA) (R1496), EC 1.3.3.6
   oxygen + oleoyl-CoA => hydrogen peroxide + trans-2,cis-9-octadecadienoyl-CoA  (peroxisome)
   Genes: COBRAProtein308 or COBRAProtein890 or YALI1_C32886g
   Rhea 40179, 40180; MetaNetX MNXR151473

68. 2-enoyl-CoA hydratase (3-hydroxy-cis-octadec-9-enoyl-CoA) (R1514), EC 1.1.1.n12, 4.2.1.119
   H2O + trans-2,cis-9-octadecadienoyl-CoA => (R)-3-hydroxy-cis-octadec-9-enoyl-CoA  (peroxisome)
   Genes: YALI1_E18441g

69. 3-hydroxyacyl-CoA dehydrogenase (3-oxo-cis-octadec-9-enoyl-CoA) (R1531), EC 1.1.1.n12, 4.2.1.119
   NAD + (R)-3-hydroxy-cis-octadec-9-enoyl-CoA => H+_p+1 + NADH + 3-oxo-cis-octadec-9-enoyl-CoA  (peroxisome)
   Genes: YALI1_E18441g

70. acetyl-CoA C-acyltransferase (cis-hexadec-7-enoyl-CoA) (R1543), EC 2.3.1.16
   CoA + 3-oxo-cis-octadec-9-enoyl-CoA => acetyl-CoA + cis-hexadec-7-enoyl-CoA  (peroxisome)
   Genes: YALI1_E22238g
   MetaNetX MNXR159064

71. acyl-CoA oxidase (cis-hexadec-7-enoyl-CoA) (R1497), EC 1.3.3.6
   oxygen + cis-hexadec-7-enoyl-CoA => hydrogen peroxide + trans-2,cis-7-hexadecadienoyl-CoA  (peroxisome)
   Genes: COBRAProtein308 or COBRAProtein890 or YALI1_C32886g

72. 2-enoyl-CoA hydratase (3-hydroxy-cis-hexadec-7-enoyl-CoA) (R1515), EC 1.1.1.n12, 4.2.1.119
   H2O + trans-2,cis-7-hexadecadienoyl-CoA => (R)-3-hydroxy-cis-hexadec-7-enoyl-CoA  (peroxisome)
   Genes: YALI1_E18441g

73. 3-hydroxyacyl-CoA dehydrogenase (3-oxo-cis-hexadec-7-enoyl-CoA) (R1532), EC 1.1.1.n12, 4.2.1.119
   NAD + (R)-3-hydroxy-cis-hexadec-7-enoyl-CoA => H+_p+1 + NADH + 3-oxo-cis-hexadec-7-enoyl-CoA  (peroxisome)
   Genes: YALI1_E18441g

74. acetyl-CoA C-acyltransferase (cis-tetradec-5-enoyl-CoA) (R1544), EC 2.3.1.16
   CoA + 3-oxo-cis-hexadec-7-enoyl-CoA => acetyl-CoA + cis-tetradec-5-enoyl-CoA  (peroxisome)
   Genes: YALI1_E22238g
   MetaNetX MNXR135489

75. acyl-CoA oxidase (cis-tetradec-5-enoyl-CoA) (R1498), EC 1.3.3.6
   oxygen + cis-tetradec-5-enoyl-CoA => hydrogen peroxide + trans-2,cis-5-tetradecadienoyl-CoA  (peroxisome)
   Genes: COBRAProtein308 or COBRAProtein890 or YALI1_C32886g

76. 2-enoyl-CoA hydratase (3-hydroxy-cis-tetradec-5-enoyl-CoA) (R1516), EC 1.1.1.n12, 4.2.1.119
   H2O + trans-2,cis-5-tetradecadienoyl-CoA => (R)-3-hydroxy-cis-tetradec-5-enoyl-CoA  (peroxisome)
   Genes: YALI1_E18441g

77. 3-hydroxyacyl-CoA dehydrogenase (3-oxo-cis-tetradec-5-enoyl-CoA) (R1533), EC 1.1.1.n12, 4.2.1.119
   NAD + (R)-3-hydroxy-cis-tetradec-5-enoyl-CoA => H+_p+1 + NADH + 3-oxo-cis-tetradec-5-enoyl-CoA  (peroxisome)
   Genes: YALI1_E18441g

78. acetyl-CoA C-acyltransferase (cis-dodec-3-enoyl-CoA) (R1545), EC 2.3.1.16
   CoA + 3-oxo-cis-tetradec-5-enoyl-CoA => acetyl-CoA + cis-dodec-3-enoyl-CoA  (peroxisome)
   Genes: YALI1_E22238g
   KEGG R08095; MetaNetX MNXR111674

79. delta3,delta2-enoyl-CoA isomerase (cis-dodec-3-enoyl-CoA) (R1549), EC 4.2.1.17
   cis-dodec-3-enoyl-CoA => trans-dodec-2-enoyl-CoA + 4 H+_p+1  (peroxisome)
   Genes: YALI1_B14044g

80. delta3,delta2-enoyl-CoA isomerase (trans-2,cis-5-tetradecadienoyl-CoA) (R1550), EC 4.2.1.17
   trans-2,cis-5-tetradecadienoyl-CoA => trans-3,cis-5-tetradecadienoyl-CoA  (peroxisome)
   Genes: YALI1_B14044g

81. delta(3,5)-delta(2,4)-dienoyl-CoA isomerase (trans-3,cis-5-tetradecadienoyl-CoA) (R1553), EC 4.2.1.17
   trans-3,cis-5-tetradecadienoyl-CoA => trans-2,trans-4-tetradecadienoyl-CoA  (peroxisome)
   Genes: YALI1_B14044g

82. fatty-acid--CoA ligase (arachidate), cell envelope (R1460), EC 6.2.1.3
   ATP + CoA + arachidate => AMP + diphosphate + icosanoyl-CoA  (endosome)
   Genes: YALI1_D22124g
   MetaNetX MNXR180423

83. fatty-acid--CoA ligase (behenate), cell envelope (R1461)
   ATP + CoA + behenate => AMP + diphosphate + docosanoyl-CoA  (endosome)
   Genes: YALI1_D22124g

84. fatty-acid--CoA ligase (lignoceric acid), cell envelope (R1462)
   ATP + CoA + lignoceric acid => AMP + diphosphate + tetracosanoyl-CoA  (endosome)
   Genes: YALI1_D22124g

85. fatty-acid--CoA ligase (cerotic acid), cell envelope (R1463)
   ATP + CoA + cerotic acid => AMP + diphosphate + hexacosanoyl-CoA  (endosome)
   Genes: YALI1_D22124g

86. fatty-acid--CoA ligase (behenate), ER membrane (R1464)
   CoA + ATP + behenate => diphosphate + docosanoyl-CoA + AMP  (endosomal membrane)
   Genes: YALI1_D22124g

87. fatty-acid--CoA ligase (lignoceric acid), ER membrane (R1465)
   CoA + ATP + lignoceric acid => diphosphate + tetracosanoyl-CoA + AMP  (endosomal membrane)
   Genes: YALI1_D22124g

88. fatty-acid--CoA ligase (cerotic acid), ER membrane (R1466)
   CoA + ATP + cerotic acid => diphosphate + hexacosanoyl-CoA + AMP  (endosomal membrane)
   Genes: YALI1_D22124g

89. fatty-acid--CoA ligase (behenate), lipid particle (R1467)
   CoA + ATP + behenate => diphosphate + AMP + docosanoyl-CoA  (lipid particle)
   Genes: YALI1_D22124g

90. fatty-acid--CoA ligase (lignoceric acid), lipid particle (R1468)
   CoA + ATP + lignoceric acid => diphosphate + AMP + tetracosanoyl-CoA  (lipid particle)
   Genes: YALI1_D22124g

91. fatty-acid--CoA ligase (cerotic acid), lipid particle (R1469)
   CoA + ATP + cerotic acid => diphosphate + AMP + hexacosanoyl-CoA  (lipid particle)
   Genes: YALI1_D22124g

92. acyl-CoA oxidase (octanoyl-CoA) (R1489), EC 1.3.3.6
   octanoyl-CoA + oxygen => hydrogen peroxide + trans-oct-2-enoyl-CoA  (peroxisome)
   Genes: COBRAProtein99 or COBRAProtein890 or YALI1_C32886g
   Rhea 40175, 40176; MetaNetX MNXR151215

93. 2-enoyl-CoA hydratase (3-hydroxyoctanoyl-CoA) (R1507), EC 4.2.1.17, 1.1.1.n12, 4.2.1.119
   H2O + trans-oct-2-enoyl-CoA => (R)-3-hydroxyoctanoyl-CoA  (peroxisome)
   Genes: YALI1_E18441g
   MetaNetX MNXR118924

94. 3-hydroxyacyl-CoA dehydrogenase (3-oxooctanoyl-CoA) (R1524), EC 1.1.1.35, 1.1.1.n12, 4.2.1.119
   NAD + (R)-3-hydroxyoctanoyl-CoA => 4 H+_p+1 + NADH + 3-oxooctanoyl-CoA  (peroxisome)
   Genes: YALI1_E18441g
   Rhea 31195, 31196; KEGG R04745; MetaNetX MNXR145162

95. glutaryl-CoA dehydrogenase (R1976), EC 1.8.1.4, 2.3.1.61
   FAD + glutaryl-CoA => CO2 + FADH2 + crotonoyl-CoA  (mitochondria)
   Genes: COBRAProtein548 and YALI1_E20192g and YALI1_D26360g
   MetaNetX MNXR115931